A KEGG organism pathway
Organism: Aurantimicrobium sp. MWH-Uga1 (Prokaryotes > Bacteria > Actinomycetota > Aurantimicrobium)
Projected from a reference pathway through KEGG orthologs, so not all of it need apply to this organism.

Reaction sequence 1 (genes listed for only part of it):
1) Palmitoyl-CoA => trans-Hexadec-2-enoyl-CoA. Palmitoyl-CoA + FAD <=> trans-Hexadec-2-enoyl-CoA + FADH2 (R01279, EC 1.3.3.6). Catalysed by acyl-CoA oxidase: fadE (AURUGA1_00085).
2) trans-Hexadec-2-enoyl-CoA <=> (S)-3-Hydroxyhexadecanoyl-CoA. Reaction R04738. No gene is listed for this step.
3) (S)-3-Hydroxyhexadecanoyl-CoA <=> 3-Oxopalmitoyl-CoA. Reaction R04737. No gene is listed for this step.
4) 3-Oxopalmitoyl-CoA <=> Tetradecanoyl-CoA + Acetyl-CoA. Tetradecanoyl-CoA + Acetyl-CoA <=> CoA + 3-Oxopalmitoyl-CoA (R03991, EC 2.3.1.16). Catalysed by acetyl-CoA acyltransferase: paaJ (AURUGA1_00901).
5) Tetradecanoyl-CoA => trans-Tetradec-2-enoyl-CoA. Tetradecanoyl-CoA + FAD <=> trans-Tetradec-2-enoyl-CoA + FADH2 (R03990, EC 1.3.3.6). Catalysed by acyl-CoA oxidase: fadE.
6) trans-Tetradec-2-enoyl-CoA <=> (S)-3-Hydroxytetradecanoyl-CoA. Reaction R04740. No gene is listed for this step.
7) (S)-3-Hydroxytetradecanoyl-CoA <=> 3-Oxotetradecanoyl-CoA. Reaction R04739. No gene is listed for this step.
8) 3-Oxotetradecanoyl-CoA <=> Lauroyl-CoA + Acetyl-CoA. Lauroyl-CoA + Acetyl-CoA <=> CoA + 3-Oxotetradecanoyl-CoA (R03858, EC 2.3.1.16). Catalysed by acetyl-CoA acyltransferase: paaJ.
9) Lauroyl-CoA => 2-trans-Dodecenoyl-CoA. Lauroyl-CoA + FAD <=> 2-trans-Dodecenoyl-CoA + FADH2 (R03857, EC 1.3.3.6). Catalysed by acyl-CoA oxidase: fadE.
10) 2-trans-Dodecenoyl-CoA <=> (S)-3-Hydroxydodecanoyl-CoA. Reaction R04170. No gene is listed for this step.
11) (S)-3-Hydroxydodecanoyl-CoA <=> 3-Oxododecanoyl-CoA. Reaction R04741. No gene is listed for this step.
12) 3-Oxododecanoyl-CoA <=> Decanoyl-CoA + Acetyl-CoA. Decanoyl-CoA + Acetyl-CoA <=> CoA + 3-Oxododecanoyl-CoA (R04742, EC 2.3.1.16). Catalysed by acetyl-CoA acyltransferase: paaJ.
13) Decanoyl-CoA => trans-Dec-2-enoyl-CoA. Decanoyl-CoA + FAD <=> trans-Dec-2-enoyl-CoA + FADH2 (R04754, EC 1.3.3.6). Catalysed by acyl-CoA oxidase: fadE.
14) trans-Dec-2-enoyl-CoA <=> (S)-Hydroxydecanoyl-CoA. Reaction R04744. No gene is listed for this step.
15) (S)-Hydroxydecanoyl-CoA <=> 3-Oxodecanoyl-CoA. Reaction R04743. No gene is listed for this step.
16) 3-Oxodecanoyl-CoA <=> Octanoyl-CoA + Acetyl-CoA. Octanoyl-CoA + Acetyl-CoA <=> CoA + 3-Oxodecanoyl-CoA (R03778, EC 2.3.1.16). Catalysed by acetyl-CoA acyltransferase: paaJ.
17) Octanoyl-CoA => trans-Oct-2-enoyl-CoA. Octanoyl-CoA + FAD <=> trans-Oct-2-enoyl-CoA + FADH2 (R03777, EC 1.3.3.6). Catalysed by acyl-CoA oxidase: fadE.
18) trans-Oct-2-enoyl-CoA <=> (S)-3-Hydroxyoctanoyl-CoA. Reaction R04746. No gene is listed for this step.
19) (S)-3-Hydroxyoctanoyl-CoA <=> 3-Oxooctanoyl-CoA. Reaction R04745. No gene is listed for this step.
20) 3-Oxooctanoyl-CoA <=> Hexanoyl-CoA + Acetyl-CoA. Hexanoyl-CoA + Acetyl-CoA <=> CoA + 3-Oxooctanoyl-CoA (R04747, EC 2.3.1.16). Catalysed by acetyl-CoA acyltransferase: paaJ.
21) Hexanoyl-CoA => trans-Hex-2-enoyl-CoA. Hexanoyl-CoA + FAD <=> trans-Hex-2-enoyl-CoA + FADH2 (R04751, EC 1.3.3.6). Catalysed by acyl-CoA oxidase: fadE.
22) trans-Hex-2-enoyl-CoA <=> (S)-Hydroxyhexanoyl-CoA. Reaction R04749. No gene is listed for this step.
23) (S)-Hydroxyhexanoyl-CoA <=> 3-Oxohexanoyl-CoA. Reaction R04748. No gene is listed for this step.
24) 3-Oxohexanoyl-CoA <=> Butanoyl-CoA + Acetyl-CoA. Acetyl-CoA + Butanoyl-CoA <=> CoA + 3-Oxohexanoyl-CoA (R01177, EC 2.3.1.16). Catalysed by acetyl-CoA acyltransferase: paaJ.
25) Butanoyl-CoA <=> Crotonoyl-CoA. Butanoyl-CoA + FAD <=> FADH2 + Crotonoyl-CoA (R01175, EC 1.3.3.6). Catalysed by acyl-CoA oxidase: fadE.
26) Crotonoyl-CoA <=> (S)-3-Hydroxybutanoyl-CoA. Reaction R03026. No gene is listed for this step.
27) (S)-3-Hydroxybutanoyl-CoA <=> Acetoacetyl-CoA. Reaction R01975. No gene is listed for this step.
28) Acetoacetyl-CoA <=> Acetyl-CoA. 2 Acetyl-CoA <=> CoA + Acetoacetyl-CoA (R00238, EC 2.3.1.16). Catalysed by acetyl-CoA acyltransferase: paaJ.

Reaction sequence 2 (genes listed for only part of it):
1) Acetyl-CoA => Malonyl-CoA. ATP + Acetyl-CoA + HCO3- <=> ADP + Orthophosphate + Malonyl-CoA (R00742, EC 6.4.1.2). Catalysed by acetyl-CoA/propionyl-CoA/long-chain acyl-CoA carboxylase, biotin carboxylase, biotin carboxyl carrier protein: accC (AURUGA1_01300).
2) Malonyl-CoA => Malonyl-[acyl-carrier protein]. Malonyl-CoA + Acyl-carrier protein <=> CoA + Malonyl-[acyl-carrier protein] (R01626, EC 2.3.1.39). Catalysed by [acyl-carrier-protein] S-malonyltransferase: fabD (AURUGA1_00941).
3) From the substrate of step 1: Acetyl-CoA => Acetyl-[acyl-carrier protein]. Reaction R01624. No gene is listed for this step.
4) Acetyl-[acyl-carrier protein] + Malonyl-[acyl-carrier protein] => Acetoacetyl-[acp]. Acetyl-[acyl-carrier protein] + Malonyl-[acyl-carrier protein] <=> Acetoacetyl-[acp] + CO2 + Acyl-carrier protein (R04355, EC 2.3.1.179). Catalysed by 3-oxoacyl-[acyl-carrier-protein] synthase II: kasB (AURUGA1_00944).
  Alternative to steps 3-4: Acetyl-CoA + Malonyl-[acyl-carrier protein] => Acetoacetyl-[acp]. Acetyl-CoA + Malonyl-[acyl-carrier protein] <=> Acetoacetyl-[acp] + CoA + CO2 (R10707, EC 2.3.1.180). Catalysed by 3-oxoacyl-[acyl-carrier-protein] synthase III: fabH (AURUGA1_00942).

Further reactions:
  Acetoacetyl-[acp] => (3R)-3-Hydroxybutanoyl-[acyl-carrier protein]. (3R)-3-Hydroxybutanoyl-[acyl-carrier protein] + NADP+ <=> Acetoacetyl-[acp] + NADPH + H+ (R04533, EC 1.1.1.100). Catalysed by 3-oxoacyl-[acyl-carrier protein] reductase: fabG_1 (AURUGA1_00033), fabG1 (AURUGA1_00777).
  Butyryl-[acp] + Malonyl-[acyl-carrier protein] => 3-Oxohexanoyl-[acp]. Butyryl-[acp] + Malonyl-[acyl-carrier protein] <=> 3-Oxohexanoyl-[acp] + CO2 + Acyl-carrier protein (R04952, EC 2.3.1.179). Catalysed by 3-oxoacyl-[acyl-carrier-protein] synthase II: kasB.
  3-Oxohexanoyl-[acp] => (3R)-3-Hydroxyhexanoyl-[acyl-carrier protein]. (3R)-3-Hydroxyhexanoyl-[acyl-carrier protein] + NADP+ <=> 3-Oxohexanoyl-[acp] + NADPH + H+ (R04953, EC 1.1.1.100). Catalysed by 3-oxoacyl-[acyl-carrier protein] reductase: fabG_1, fabG1.
  Hexanoyl-[acp] + Malonyl-[acyl-carrier protein] => 3-Oxooctanoyl-[acp]. Hexanoyl-[acp] + Malonyl-[acyl-carrier protein] <=> 3-Oxooctanoyl-[acp] + CO2 + Acyl-carrier protein (R04957, EC 2.3.1.179). Catalysed by 3-oxoacyl-[acyl-carrier-protein] synthase II: kasB.
  3-Oxooctanoyl-[acp] => (3R)-3-Hydroxyoctanoyl-[acyl-carrier protein]. (3R)-3-Hydroxyoctanoyl-[acyl-carrier protein] + NADP+ <=> 3-Oxooctanoyl-[acp] + NADPH + H+ (R04536, EC 1.1.1.100). Catalysed by 3-oxoacyl-[acyl-carrier protein] reductase: fabG_1, fabG1.
  Octanoyl-[acp] + Malonyl-[acyl-carrier protein] => 3-Oxodecanoyl-[acp]. Octanoyl-[acp] + Malonyl-[acyl-carrier protein] <=> 3-Oxodecanoyl-[acp] + CO2 + Acyl-carrier protein (R04960, EC 2.3.1.179). Catalysed by 3-oxoacyl-[acyl-carrier-protein] synthase II: kasB.
  3-Oxodecanoyl-[acp] => (3R)-3-Hydroxydecanoyl-[acyl-carrier protein]. (3R)-3-Hydroxydecanoyl-[acyl-carrier protein] + NADP+ <=> 3-Oxodecanoyl-[acp] + NADPH (R04534, EC 1.1.1.100). Catalysed by 3-oxoacyl-[acyl-carrier protein] reductase: fabG_1, fabG1.
  Decanoyl-[acp] + Malonyl-[acyl-carrier protein] => 3-Oxododecanoyl-[acp]. Decanoyl-[acp] + Malonyl-[acyl-carrier protein] <=> 3-Oxododecanoyl-[acp] + CO2 + Acyl-carrier protein (R04963, EC 2.3.1.179). Catalysed by 3-oxoacyl-[acyl-carrier-protein] synthase II: kasB.
  3-Oxododecanoyl-[acp] => (3R)-3-Hydroxydodecanoyl-[acyl-carrier protein]. (3R)-3-Hydroxydodecanoyl-[acyl-carrier protein] + NADP+ <=> 3-Oxododecanoyl-[acp] + NADPH + H+ (R04964, EC 1.1.1.100). Catalysed by 3-oxoacyl-[acyl-carrier protein] reductase: fabG_1, fabG1.
  Dodecanoyl-[acyl-carrier protein] + Malonyl-[acyl-carrier protein] => 3-Oxotetradecanoyl-[acp]. Dodecanoyl-[acyl-carrier protein] + Malonyl-[acyl-carrier protein] <=> 3-Oxotetradecanoyl-[acp] + CO2 + Acyl-carrier protein (R04726, EC 2.3.1.179). Catalysed by 3-oxoacyl-[acyl-carrier-protein] synthase II: kasB.
  3-Oxotetradecanoyl-[acp] => (3R)-3-Hydroxytetradecanoyl-[acyl-carrier protein]. (3R)-3-Hydroxytetradecanoyl-[acyl-carrier protein] + NADP+ <=> 3-Oxotetradecanoyl-[acp] + NADPH + H+ (R04566, EC 1.1.1.100). Catalysed by 3-oxoacyl-[acyl-carrier protein] reductase: fabG_1, fabG1.
  Tetradecanoyl-[acp] + Malonyl-[acyl-carrier protein] => 3-Oxohexadecanoyl-[acp]. Tetradecanoyl-[acp] + Malonyl-[acyl-carrier protein] <=> 3-Oxohexadecanoyl-[acp] + CO2 + Acyl-carrier protein (R04968, EC 2.3.1.179). Catalysed by 3-oxoacyl-[acyl-carrier-protein] synthase II: kasB.
  3-Oxohexadecanoyl-[acp] => (3R)-3-Hydroxypalmitoyl-[acyl-carrier protein]. (3R)-3-Hydroxypalmitoyl-[acyl-carrier protein] + NADP+ <=> 3-Oxohexadecanoyl-[acp] + NADPH + H+ (R04543, EC 1.1.1.100). Catalysed by 3-oxoacyl-[acyl-carrier protein] reductase: fabG_1, fabG1.
  (6Z,9Z,12Z,15Z,18Z,21Z)-Tetracosahexaenoyl-CoA => (2E,6Z,9Z,12Z,15Z,18Z,21Z)-Tetracosaheptaenoyl-CoA. (6Z,9Z,12Z,15Z,18Z,21Z)-Tetracosahexaenoyl-CoA + Oxygen <=> (2E,6Z,9Z,12Z,15Z,18Z,21Z)-Tetracosaheptaenoyl-CoA + Hydrogen peroxide (R07934, EC 1.3.3.6). Catalysed by acyl-CoA oxidase: fadE.
  (6Z,9Z,12Z,15Z,18Z)-Tetracosapentaenoyl-CoA => (2E,6Z,9Z,12Z,15Z,18Z)-Tetracosahexaenoyl-CoA. (6Z,9Z,12Z,15Z,18Z)-Tetracosapentaenoyl-CoA + Oxygen <=> (2E,6Z,9Z,12Z,15Z,18Z)-Tetracosahexaenoyl-CoA + Hydrogen peroxide (R07950, EC 1.3.3.6). Catalysed by acyl-CoA oxidase: fadE.
  Hexadecanoic acid => Palmitoyl-CoA. ATP + Hexadecanoic acid + CoA <=> AMP + Palmitoyl-CoA + Diphosphate (R01280, EC 6.2.1.3). Catalysed by long-chain-fatty-acid---CoA ligase: AURUGA1_00716.
  Hexadecanoyl-[acp] => 3-Oxostearoyl-[acp]. Hexadecanoyl-[acp] + Malonyl-[acyl-carrier protein] <=> 3-Oxostearoyl-[acp] + Acyl-carrier protein + CO2 (R07762, EC 2.3.1.179). Catalysed by 3-oxoacyl-[acyl-carrier-protein] synthase II: kasB.
  3-Oxostearoyl-[acp] => (3R)-3-Hydroxyoctadecanoyl-[acyl-carrier protein]. 3-Oxostearoyl-[acp] + NADPH + H+ <=> (3R)-3-Hydroxyoctadecanoyl-[acyl-carrier protein] + NADP+ (R07763, EC 1.1.1.100). Catalysed by 3-oxoacyl-[acyl-carrier protein] reductase: fabG_1, fabG1.

This pathway is Fatty acid metabolism - Aurantimicrobium sp. MWH-Uga1.
KEGG pathway auw01212
Class: Pathway map

Modules complete in this genome:
  beta-Oxidation, acyl-CoA synthesis (M00086)
